Glycerolipid metabolism in Homo sapiens
Subsystem of blankName (saracardoso/Metabolic_Models), a genome-scale metabolic model of Homo sapiens. It holds 74 reactions and 66 genes.

1. MAR00453, EC 1.1.1.1, 1.1.1.2, 1.1.1.21, 1.1.1.72
   glyceraldehyde + H+ + NADPH ⇌ glycerol + NADP+  (cytosol)
   Genes: AKR1B1 or AKR1A1 or ADH6 or ADH1A or ADH7 or ADH1B or ADH5 or AKR1B10 or ADH4 or ADH1C
   Evidence: PMID 11716357, 6753936, 6815419, 8916913, 9693960

2. MAR00456, EC 1.2.1.3
   glyceraldehyde + H2O + NAD+ → glycerate + 2 H+ + NADH  (cytosol)
   Genes: ALDH3A2 or ALDH2 or ALDH1B1 or ALDH9A1 or ALDH7A1
   Evidence: PMID 12705826, 170276, 6189823, 6285247, 8155713 Closed in the default model.

3. MAR00458, EC 1.1.1.1, 1.1.1.2, 1.1.1.21, 1.1.1.72
   glycerol + NADP+ → glyceraldehyde + H+ + NADPH  (mitochondria)
   Genes: AKR1B1 or AKR1A1 or ADH6 or ADH1A or ADH7 or ADH1B or ADH5 or AKR1B10 or ADH4 or ADH1C
   Evidence: PMID 11716357, 6753936, 6815419, 8916913, 9693960

4. MAR00459, EC 1.2.1.3
   glyceraldehyde + H2O + NAD+ → glycerate + 2 H+ + NADH  (mitochondria)
   Genes: ALDH3A2 or ALDH2 or ALDH1B1 or ALDH9A1 or ALDH7A1
   Evidence: PMID 12705826, 170276, 6189823, 6285247, 8155713

5. MAR00486, EC 2.3.1.15
   lauroyl-CoA + sn-glycerol-3-phosphate → 1-acylglycerol-3P-laur + CoA  (cytosol)
   Genes: GPAM or GPAT3 or GPAT4 or GPAT2
   Evidence: PMID 12573444, 17170135, 17389595 Closed in the default model.

6. MAR00487, EC 2.3.1.15
   sn-glycerol-3-phosphate + tridecanoyl-CoA → 1-acylglycerol-3P-tridec + CoA  (cytosol)
   Genes: GPAM or GPAT3 or GPAT4 or GPAT2
   Evidence: PMID 12573444, 17170135, 17389595 Closed in the default model.

7. MAR00488, EC 2.3.1.15
   myristoyl-CoA + sn-glycerol-3-phosphate → 1-acylglycerol-3P-myrist + CoA  (cytosol)
   Genes: GPAM or GPAT3 or GPAT4 or GPAT2
   Evidence: PMID 12573444, 17170135, 17389595 Closed in the default model.

8. MAR00489, EC 2.3.1.15
   (9E)-tetradecenoyl-CoA + sn-glycerol-3-phosphate → 1-acylglycerol-3P-9-tetrade + CoA  (cytosol)
   Genes: GPAM or GPAT3 or GPAT4 or GPAT2
   Evidence: PMID 12573444, 17170135, 17389595 Closed in the default model.

9. MAR00490, EC 2.3.1.15
   (7Z)-tetradecenoyl-CoA + sn-glycerol-3-phosphate → 1-acylglycerol-3P-7-tetrade + CoA  (cytosol)
   Genes: GPAM or GPAT3 or GPAT4 or GPAT2
   Evidence: PMID 12573444, 17170135, 17389595 Closed in the default model.

10. MAR00491, EC 2.3.1.15
   5-tetradecenoyl-CoA + sn-glycerol-3-phosphate → 1-acylglycerol-3P-5-tetrade + CoA  (cytosol)
   Genes: GPAM or GPAT3 or GPAT4 or GPAT2
   Evidence: PMID 12573444, 17170135, 17389595 Closed in the default model.

11. MAR00492, EC 2.3.1.15
   pentadecanoyl-CoA + sn-glycerol-3-phosphate → 1-acylglycerol-3P-pentade + CoA  (cytosol)
   Genes: GPAM or GPAT3 or GPAT4 or GPAT2
   Evidence: PMID 12573444, 17170135, 17389595 Closed in the default model.

12. MAR00493, EC 2.3.1.15
   palmitoyl-CoA + sn-glycerol-3-phosphate → 1-acylglycerol-3P-palm + CoA  (cytosol)
   Genes: GPAM or GPAT3 or GPAT4 or GPAT2
   Evidence: PMID 12573444, 17170135, 17389595 Closed in the default model.

13. MAR00494, EC 2.3.1.15
   palmitoleoyl-CoA + sn-glycerol-3-phosphate → 1-acylglycerol-3P-palmn + CoA  (cytosol)
   Genes: GPAM or GPAT3 or GPAT4 or GPAT2
   Evidence: PMID 12573444, 17170135, 17389595 Closed in the default model.

14. MAR00495, EC 2.3.1.15
   7-hexadecenoyl-CoA + sn-glycerol-3-phosphate → 1-acylglycerol-3P-7-hexade + CoA  (cytosol)
   Genes: GPAM or GPAT3 or GPAT4 or GPAT2
   Evidence: PMID 12573444, 17170135, 17389595 Closed in the default model.

15. MAR00496, EC 2.3.1.15
   heptadecanoyl-CoA + sn-glycerol-3-phosphate → 1-acylglycerol-3P-heptade + CoA  (cytosol)
   Genes: GPAM or GPAT3 or GPAT4 or GPAT2
   Evidence: PMID 12573444, 17170135, 17389595 Closed in the default model.

16. MAR00497, EC 2.3.1.15
   (10Z)-heptadecenoyl-CoA + sn-glycerol-3-phosphate → 1-acylglycerol-3P-10-heptade + CoA  (cytosol)
   Genes: GPAM or GPAT3 or GPAT4 or GPAT2
   Evidence: PMID 12573444, 17170135, 17389595 Closed in the default model.

17. MAR00498, EC 2.3.1.15
   9-heptadecenoyl-CoA + sn-glycerol-3-phosphate → 1-acylglycerol-3P-9-heptade + CoA  (cytosol)
   Genes: GPAM or GPAT3 or GPAT4 or GPAT2
   Evidence: PMID 12573444, 17170135, 17389595 Closed in the default model.

18. MAR00499, EC 2.3.1.15
   sn-glycerol-3-phosphate + stearoyl-CoA → 1-acylglycerol-3P-stea + CoA  (cytosol)
   Genes: GPAM or GPAT3 or GPAT4 or GPAT2
   Evidence: PMID 12573444, 17170135, 17389595 Closed in the default model.

19. MAR00500, EC 2.3.1.15
   (13Z)-octadecenoyl-CoA + sn-glycerol-3-phosphate → 1-acylglycerol-3P-13-octade + CoA  (cytosol)
   Genes: GPAM or GPAT3 or GPAT4 or GPAT2
   Evidence: PMID 12573444, 17170135, 17389595 Closed in the default model.

20. MAR00501, EC 2.3.1.15
   cis-vaccenoyl-CoA + sn-glycerol-3-phosphate → 1-acylglycerol-3P-cis-vac + CoA  (cytosol)
   Genes: GPAM or GPAT3 or GPAT4 or GPAT2
   Evidence: PMID 12573444, 17170135, 17389595 Closed in the default model.

21. MAR00502, EC 2.3.1.15
   oleoyl-CoA + sn-glycerol-3-phosphate → 1-acylglycerol-3P-ol + CoA  (cytosol)
   Genes: GPAM or GPAT3 or GPAT4 or GPAT2
   Evidence: PMID 12573444, 17170135, 17389595 Closed in the default model.

22. MAR00503, EC 2.3.1.15
   (9E)-octadecenoyl-CoA + sn-glycerol-3-phosphate → 1-acylglycerol-3P-9-octade + CoA  (cytosol)
   Genes: GPAM or GPAT3 or GPAT4 or GPAT2
   Evidence: PMID 12573444, 17170135, 17389595 Closed in the default model.

23. MAR00504, EC 2.3.1.15
   (7Z)-octadecenoyl-CoA + sn-glycerol-3-phosphate → 1-acylglycerol-3P-7-octade + CoA  (cytosol)
   Genes: GPAM or GPAT3 or GPAT4 or GPAT2
   Evidence: PMID 12573444, 17170135, 17389595 Closed in the default model.

24. MAR00505, EC 2.3.1.15
   (6Z,9Z)-octadecadienoyl-CoA + sn-glycerol-3-phosphate → 1-acylglycerol-3P-6,9-octa + CoA  (cytosol)
   Genes: GPAM or GPAT3 or GPAT4 or GPAT2
   Evidence: PMID 12573444, 17170135, 17389595 Closed in the default model.

25. MAR00506, EC 2.3.1.15
   nonadecanoyl-CoA + sn-glycerol-3-phosphate → 1-acylglycerol-3P-nanode + CoA  (cytosol)
   Genes: GPAM or GPAT3 or GPAT4 or GPAT2 Closed in the default model.

26. MAR00507, EC 2.3.1.15
   eicosanoyl-CoA + sn-glycerol-3-phosphate → 1-acylglycerol-3P-eico + CoA  (cytosol)
   Genes: GPAM or GPAT3 or GPAT4 or GPAT2
   Evidence: PMID 12573444, 17170135, 17389595 Closed in the default model.

27. MAR00508, EC 2.3.1.15
   (13Z)-eicosenoyl-CoA + sn-glycerol-3-phosphate → 1-acylglycerol-3P-13-eicose + CoA  (cytosol)
   Genes: GPAM or GPAT3 or GPAT4 or GPAT2
   Evidence: PMID 12573444, 17170135, 17389595 Closed in the default model.

28. MAR00509, EC 2.3.1.15
   (11Z)-eicosenoyl-CoA + sn-glycerol-3-phosphate → 1-acylglycerol-3P-11-eico + CoA  (cytosol)
   Genes: GPAM or GPAT3 or GPAT4 or GPAT2
   Evidence: PMID 12573444, 17170135, 17389595 Closed in the default model.

29. MAR00510, EC 2.3.1.15
   9-eicosenoyl-CoA + sn-glycerol-3-phosphate → 1-acylglycerol-3P-9-eicose + CoA  (cytosol)
   Genes: GPAM or GPAT3 or GPAT4 or GPAT2
   Evidence: PMID 12573444, 17170135, 17389595 Closed in the default model.

30. MAR00511, EC 2.3.1.15
   (8Z,11Z)-eicosadienoyl-CoA + sn-glycerol-3-phosphate → 1-acylglycerol-3P-8,11-eico + CoA  (cytosol)
   Genes: GPAM or GPAT3 or GPAT4 or GPAT2
   Evidence: PMID 12573444, 17170135, 17389595 Closed in the default model.

31. MAR00512, EC 2.3.1.15
   (5Z,8Z,11Z)-eicosatrienoyl-CoA + sn-glycerol-3-phosphate → 1-acylglycerol-3P-5,8,11-eico + CoA  (cytosol)
   Genes: GPAM or GPAT3 or GPAT4 or GPAT2
   Evidence: PMID 12573444, 17170135, 17389595 Closed in the default model.

32. MAR00513, EC 2.3.1.15
   heneicosanoyl-CoA + sn-glycerol-3-phosphate → 1-acylglycerol-3P-heneico + CoA  (cytosol)
   Genes: GPAM or GPAT3 or GPAT4 or GPAT2 Closed in the default model.

33. MAR00514, EC 2.3.1.15
   docosanoyl-CoA + sn-glycerol-3-phosphate → 1-acylglycerol-3P-docosa + CoA  (cytosol)
   Genes: GPAM or GPAT3 or GPAT4 or GPAT2
   Evidence: PMID 12573444, 17170135, 17389595 Closed in the default model.

34. MAR00515, EC 2.3.1.15
   (13Z)-docosenoyl-CoA + sn-glycerol-3-phosphate → 1-acylglycerol-3P-13-docose + CoA  (cytosol)
   Genes: GPAM or GPAT3 or GPAT4 or GPAT2
   Evidence: PMID 12573444, 17170135, 17389595 Closed in the default model.

35. MAR00516, EC 2.3.1.15
   (11Z)-docosenoyl-CoA + sn-glycerol-3-phosphate → 1-acylglycerol-3P-11-docose + CoA  (cytosol)
   Genes: GPAM or GPAT3 or GPAT4 or GPAT2
   Evidence: PMID 12573444, 17170135, 17389595 Closed in the default model.

36. MAR00517, EC 2.3.1.15
   sn-glycerol-3-phosphate + tricosanoyl-CoA → 1-acylglycerol-3P-trico + CoA  (cytosol)
   Genes: GPAM or GPAT3 or GPAT4 or GPAT2
   Evidence: PMID 12573444, 17170135, 17389595 Closed in the default model.

37. MAR00518, EC 2.3.1.15
   sn-glycerol-3-phosphate + tetracosanoyl-CoA → 1-acylglycerol-3P-tetraco + CoA  (cytosol)
   Genes: GPAM or GPAT3 or GPAT4 or GPAT2
   Evidence: PMID 12573444, 17170135, 17389595 Closed in the default model.

38. MAR00519, EC 2.3.1.15
   (15Z)-tetracosenoyl-CoA + sn-glycerol-3-phosphate → 1-acylglycerol-3P-15-tetra + CoA  (cytosol)
   Genes: GPAM or GPAT3 or GPAT4 or GPAT2
   Evidence: PMID 12573444, 17170135, 17389595 Closed in the default model.

39. MAR00520, EC 2.3.1.15
   hexacosanoyl-CoA + sn-glycerol-3-phosphate → 1-acylglycerol-3P-hexacosa + CoA  (cytosol)
   Genes: GPAM or GPAT3 or GPAT4 or GPAT2
   Evidence: PMID 12573444, 17170135, 17389595 Closed in the default model.

40. MAR00521, EC 2.3.1.15
   hexacosenoyl-CoA + sn-glycerol-3-phosphate → 1-acylglycerol-3P-hexecose + CoA  (cytosol)
   Genes: GPAM or GPAT3 or GPAT4 or GPAT2
   Evidence: PMID 12573444, 17170135, 17389595 Closed in the default model.

41. MAR00522, EC 2.3.1.15
   linolenoyl-CoA + sn-glycerol-3-phosphate → 1-acylglycerol-3P-linolen + CoA  (cytosol)
   Genes: GPAM or GPAT3 or GPAT4 or GPAT2
   Evidence: PMID 12573444, 17170135, 17389595 Closed in the default model.

42. MAR00523, EC 2.3.1.15
   (6Z,9Z,12Z,15Z)-octadecatetraenoyl-CoA + sn-glycerol-3-phosphate → 1-acylglycerol-3P-6,9,12,15-octa + CoA  (cytosol)
   Genes: GPAM or GPAT3 or GPAT4 or GPAT2
   Evidence: PMID 12573444, 17170135, 17389595 Closed in the default model.

43. MAR00524, EC 2.3.1.15
   (8Z,11Z,14Z,17Z)-eicosatetraenoyl-CoA + sn-glycerol-3-phosphate → 1-acylglycerol-3P-8,11,14,17-eico + CoA  (cytosol)
   Genes: GPAM or GPAT3 or GPAT4 or GPAT2
   Evidence: PMID 12573444, 17170135, 17389595 Closed in the default model.

44. MAR00525, EC 2.3.1.15
   (5Z,8Z,11Z,14Z,17Z)-eicosapentaenoyl-CoA + sn-glycerol-3-phosphate → 1-acylglycerol-3P-5,8,11,14,17-eico + CoA  (cytosol)
   Genes: GPAM or GPAT3 or GPAT4 or GPAT2
   Evidence: PMID 12573444, 17170135, 17389595 Closed in the default model.

45. MAR00526, EC 2.3.1.15
   (7Z,10Z,13Z,16Z,19Z)-docosapentaenoyl-CoA + sn-glycerol-3-phosphate → 1-acylglycerol-3P-7,10,13,16,19-docosa + CoA  (cytosol)
   Genes: GPAM or GPAT3 or GPAT4 or GPAT2
   Evidence: PMID 12573444, 17170135, 17389595 Closed in the default model.

46. MAR00527, EC 2.3.1.15
   (9Z,12Z,15Z,18Z,21Z)-tetracosapentaenoyl-CoA + sn-glycerol-3-phosphate → 1-acylglycerol-3P-9,12,15,18,21-tetra + CoA  (cytosol)
   Genes: GPAM or GPAT3 or GPAT4 or GPAT2
   Evidence: PMID 12573444, 17170135, 17389595 Closed in the default model.

47. MAR00528, EC 2.3.1.15
   (6Z,9Z,12Z,15Z,18Z,21Z)-tetracosahexaenoyl-CoA + sn-glycerol-3-phosphate → 1-acylglycerol-3P-6,9,12,15,18,21-tetra + CoA  (cytosol)
   Genes: GPAM or GPAT3 or GPAT4 or GPAT2
   Evidence: PMID 12573444, 17170135, 17389595 Closed in the default model.

48. MAR00529, EC 2.3.1.15
   (4Z,7Z,10Z,13Z,16Z,19Z)-docosahexaenoyl-CoA + sn-glycerol-3-phosphate → 1-acylglycerol-3P-4,7,10,13,16,19-doco + CoA  (cytosol)
   Genes: GPAM or GPAT3 or GPAT4 or GPAT2
   Evidence: PMID 12573444, 17170135, 17389595 Closed in the default model.

49. MAR00530, EC 2.3.1.15
   (11Z,14Z,17Z)-eicosatrienoyl-CoA + sn-glycerol-3-phosphate → 1-acylglycerol-3P-11,14,17-eico + CoA  (cytosol)
   Genes: GPAM or GPAT3 or GPAT4 or GPAT2
   Evidence: PMID 12573444, 17170135, 17389595 Closed in the default model.

50. MAR00531, EC 2.3.1.15
   13,16,19-docosatrienoyl-CoA + sn-glycerol-3-phosphate → 1-acylglycerol-3P-13,16,19-doco + CoA  (cytosol)
   Genes: GPAM or GPAT3 or GPAT4 or GPAT2
   Evidence: PMID 12573444, 17170135, 17389595 Closed in the default model.

51. MAR00532, EC 2.3.1.15
   10,13,16,19-docosatetraenoyl-CoA + sn-glycerol-3-phosphate → 1-acylglycerol-3P-10,13,16,19-doco + CoA  (cytosol)
   Genes: GPAM or GPAT3 or GPAT4 or GPAT2
   Evidence: PMID 12573444, 17170135, 17389595 Closed in the default model.

52. MAR00533, EC 2.3.1.15
   12,15,18,21-tetracosatetraenoyl-CoA + sn-glycerol-3-phosphate → 1-acylglycerol-3P-12,15,18,21-tetra + CoA  (cytosol)
   Genes: GPAM or GPAT3 or GPAT4 or GPAT2
   Evidence: PMID 12573444, 17170135, 17389595 Closed in the default model.

53. MAR00534, EC 2.3.1.15
   linoleoyl-CoA + sn-glycerol-3-phosphate → 1-acylglycerol-3P-lin + CoA  (cytosol)
   Genes: GPAM or GPAT3 or GPAT4 or GPAT2
   Evidence: PMID 12573444, 17170135, 17389595 Closed in the default model.

54. MAR00535, EC 2.3.1.15
   gamma-linolenoyl-CoA + sn-glycerol-3-phosphate → 1-acylglycerol-3P-gamma-lin + CoA  (cytosol)
   Genes: GPAM or GPAT3 or GPAT4 or GPAT2
   Evidence: PMID 12573444, 17170135, 17389595 Closed in the default model.

55. MAR00536, EC 2.3.1.15
   dihomo-gamma-linolenoyl-CoA + sn-glycerol-3-phosphate → 1-acylglycerol-3P-dihomo-gamma + CoA  (cytosol)
   Genes: GPAM or GPAT3 or GPAT4 or GPAT2
   Evidence: PMID 12573444, 17170135, 17389595 Closed in the default model.

56. MAR00537, EC 2.3.1.15
   arachidonyl-CoA + sn-glycerol-3-phosphate → 1-acylglycerol-3P-arach + CoA  (cytosol)
   Genes: GPAM or GPAT3 or GPAT4 or GPAT2
   Evidence: PMID 12573444, 17170135, 17389595 Closed in the default model.

57. MAR00538, EC 2.3.1.15
   (7Z,10Z,13Z,16Z)-docosatetraenoyl-CoA + sn-glycerol-3-phosphate → 1-acylglycerol-3P-7,10,13,16-docosa + CoA  (cytosol)
   Genes: GPAM or GPAT3 or GPAT4 or GPAT2
   Evidence: PMID 12573444, 17170135, 17389595 Closed in the default model.

58. MAR00539, EC 2.3.1.15
   (9Z,12Z,15Z,18Z)-tetracosatetraenoyl-CoA + sn-glycerol-3-phosphate → 1-acylglycerol-3P-9,12,15,18-tetraco + CoA  (cytosol)
   Genes: GPAM or GPAT3 or GPAT4 or GPAT2
   Evidence: PMID 12573444, 17170135, 17389595 Closed in the default model.

59. MAR00540, EC 2.3.1.15
   (6Z,9Z,12Z,15Z,18Z)-tetracosapentaenoyl-CoA + sn-glycerol-3-phosphate → 1-acylglycerol-3P-6,9,12,15,18-tetraco + CoA  (cytosol)
   Genes: GPAM or GPAT3 or GPAT4 or GPAT2
   Evidence: PMID 12573444, 17170135, 17389595 Closed in the default model.

60. MAR00541, EC 2.3.1.15
   (4Z,7Z,10Z,13Z,16Z)-docosapentaenoyl-CoA + sn-glycerol-3-phosphate → 1-acylglycerol-3P-4,7,10,13,16-docosa + CoA  (cytosol)
   Genes: GPAM or GPAT3 or GPAT4 or GPAT2
   Evidence: PMID 12573444, 17170135, 17389595 Closed in the default model.

61. MAR00542, EC 2.3.1.15
   (11Z,14Z)-eicosadienoyl-CoA + sn-glycerol-3-phosphate → 1-acylglycerol-3P-11,14-eicosa + CoA  (cytosol)
   Genes: GPAM or GPAT3 or GPAT4 or GPAT2
   Evidence: PMID 12573444, 17170135, 17389595 Closed in the default model.

62. MAR00543, EC 2.3.1.15
   (13Z,16Z)-docosadienoyl-CoA + sn-glycerol-3-phosphate → 1-acylglycerol-3P-13,16-docosa + CoA  (cytosol)
   Genes: GPAM or GPAT3 or GPAT4 or GPAT2
   Evidence: PMID 12573444, 17170135, 17389595 Closed in the default model.

63. MAR00544, EC 2.3.1.15
   10,13,16-docosatrienoyl-CoA + sn-glycerol-3-phosphate → 1-acylglycerol-3P-10,13,16-docosa + CoA  (cytosol)
   Genes: GPAM or GPAT3 or GPAT4 or GPAT2
   Evidence: PMID 12573444, 17170135, 17389595 Closed in the default model.

64. MAR00673, EC 2.7.1.94
   1-acylglycerol-LD-TG1 pool + ATP → ADP + H+ + 1-acylglycerol-3P pool  (cytosol)
   Genes: AGK

65. MAR00588, EC 2.3.1.51
   1-acylglycerol-3P pool + acyl-CoA pool → CoA + phosphatidate-LD-TAG pool  (cytosol)
   Genes: ABHD5 or AGPAT4 or MBOAT2 or AGPAT5 or AGPAT3 or AGPAT2 or MBOAT1 or LCLAT1 or AGPAT1
   Evidence: PMID 16620771 Closed in the default model.

66. MAR00596, EC 3.1.3.4
   H2O + phosphatidate-LD-TAG pool → 1,2-diacylglycerol-LD-TAG pool + Pi  (cytosol)
   Genes: PLPP1 or LPIN2 or PLPPR2 or PLPPR4 or PLPPR3 or LPIN3 or LPIN1 or PLPP2 or PLPP5 or PLPP3 or PLPP4
   Evidence: PMID 15258914, 8403799 Closed in the default model.

67. MAR00674, EC 2.7.1.94
   1-acylglycerol-LD-PC pool + ATP → ADP + H+ + 1-acylglycerol-3P pool  (cytosol)
   Genes: AGK

68. MAR00675, EC 2.7.1.94
   1-acylglycerol-LD-PE pool + ATP → ADP + H+ + 1-acylglycerol-3P pool  (cytosol)
   Genes: AGK

69. MAR00676, EC 2.7.1.94
   1-acylglycerol-LD-PS pool + ATP → ADP + H+ + 1-acylglycerol-3P pool  (cytosol)
   Genes: AGK

70. MAR00677, EC 2.7.1.94
   1-acylglycerol-LD-PI pool + ATP → ADP + H+ + 1-acylglycerol-3P pool  (cytosol)
   Genes: AGK

71. MAR00678, EC 2.7.1.94
   1-acylglycerol-LD-SM pool + ATP → ADP + H+ + 1-acylglycerol-3P pool  (cytosol)
   Genes: AGK

72. MAR04296, EC 4.2.3.2
   ethanolamine-phosphate + H2O → acetaldehyde + H+ + NH3 + Pi  (cytosol)
   Genes: ETNPPL
   Evidence: PMID 5498429 Closed in the default model.

73. MAR04390, EC 3.1.3.1
   DHAP + H2O → glycerone + Pi  (extracellular)
   Genes: ALPL or ALPP or ALPG or ALPI
   Evidence: PMID 1730777, 3042787 Closed in the default model.

74. MAR05254, EC 3.1.1.4
   H2O + PC-LD pool → 2-lysolecithin pool + H+ + fatty acid pool  (lysosome)
   Genes: PLA2G10 or PLA2G3 or PLA2G4C or PLA2G4A or PLA2G2D or PLA2G12A or PLA2G5 or PLA2G12B or PLA2G2F or PLA2G4D or PLB1 or PLA2G4F or JMJD7-PLA2G4B or PLA2G1B or PLAAT3 or PLA2G6 or PLA2G2C or PLA2G4E or PLA2G2A or PLA2G2E or PLA2G4B
   Evidence: PMID 11275266, 14744027, 7356635 Closed in the default model.